One subsystem of JX_bin_12_pep (JianfengLiu1/Biohydrogen_GEMs_iMeta), a genome-scale metabolic model of an organism or community that the file does not name: 4 reactions and 1 gene.
The model file names no subsystems; reactions are grouped by the subsystem or pathway that their identifiers have in BiGG, VMH, KEGG or MetaCyc, so a group may be only a fragment of its pathway.

1. Cadmium  Cd2  transport out via proton antiport  cytosolexternal
   Cadmium [cytosol] + H+ [periplasm] => Cadmium [extracellular space] + H+ [cytosol]
   Genes: JX_bin_12_GM001242

2. Cadmium  Cd2  transport out via proton antiport  periplasmexternal
   Cadmium [periplasm] + H+ [periplasm] => Cadmium [extracellular space] + H+ [cytosol]
   Genes: JX_bin_12_GM001242

3. Zinc  Zn2  transport out via proton antiport  cytosolexternal
   H+ [periplasm] + Zinc [cytosol] => H+ [cytosol] + Zinc [extracellular space]
   Genes: JX_bin_12_GM001242

4. Zinc  Zn2  transport out via proton antiport  periplasmexternal
   H+ [periplasm] + Zinc [periplasm] => H+ [cytosol] + Zinc [extracellular space]
   Genes: JX_bin_12_GM001242

Subsystem: Heavy Metal Tolerance